2-Oxocarboxylic acid metabolism - Ochotona princeps (American pika)
KEGG pathway opi01210
Organism: Ochotona princeps (American pika) (Eukaryotes > Animals > Mammals > Lagomorpha)
Derived from the reference map by orthology, which does not show that the pathway is active here.
Class: Pathway map

Citrate cycle, first carbon oxidation, oxaloacetate => 2-oxoglutarate (module M00010, complete in this genome):
1) Oxaloacetate + Acetyl-CoA => Citrate. Citrate + CoA <=> Acetyl-CoA + H2O + Oxaloacetate (R00351, EC 2.3.3.1). Catalysed by citrate synthase: CS (101520513).
2) Citrate => Isocitrate. Citrate <=> cis-Aconitate + H2O (R01325, EC 4.2.1.3). Catalysed by aconitate hydratase: ACO2 (101517574), ACO1 (101527702). Then: Isocitrate <=> cis-Aconitate + H2O (R01900, EC 4.2.1.3). Catalysed by aconitate hydratase: ACO2, ACO1. Alternatively: Citrate <=> Isocitrate (R01324, EC 4.2.1.3). Catalysed by aconitate hydratase: ACO2, ACO1.
3) Isocitrate => 2-Oxoglutarate. Isocitrate + NADP+ <=> Oxalosuccinate + NADPH + H+ (R01899, EC 1.1.1.42). Catalysed by isocitrate dehydrogenase: IDH2 (101526205), IDH1 (101531220). Then: Oxalosuccinate <=> 2-Oxoglutarate + CO2 (R00268, EC 1.1.1.42). Catalysed by isocitrate dehydrogenase: IDH2, IDH1. Alternatively: Isocitrate + NADP+ <=> 2-Oxoglutarate + CO2 + NADPH + H+ (R00267, EC 1.1.1.42). Catalysed by isocitrate dehydrogenase: IDH2, IDH1. Alternatively: Isocitrate + NAD+ <=> 2-Oxoglutarate + CO2 + NADH + H+ (R00709, EC 1.1.1.41). Catalysed by isocitrate dehydrogenase (NAD+): IDH3G (101521118), IDH3B (101532531), IDH3A (101534104).

Further reactions:
3-Methyl-2-oxobutanoic acid <=> L-Valine. L-Valine + 2-Oxoglutarate <=> 3-Methyl-2-oxobutanoic acid + L-Glutamate (R01214, EC 2.6.1.42). Catalysed by branched-chain amino acid aminotransferase: BCAT1 (101524651), BCAT2 (101533136).
(S)-3-Methyl-2-oxopentanoic acid <=> L-Isoleucine. L-Isoleucine + 2-Oxoglutarate <=> (S)-3-Methyl-2-oxopentanoic acid + L-Glutamate (R02199, EC 2.6.1.42). Catalysed by branched-chain amino acid aminotransferase: BCAT1, BCAT2.
L-Glutamate => N-Acetyl-L-glutamate. Acetyl-CoA + L-Glutamate <=> CoA + N-Acetyl-L-glutamate (R00259, EC 2.3.1.1). Catalysed by N-acetylglutamate synthase: NAGS (101522260).
N-Acetylornithine => L-Ornithine. N-Acetylornithine + H2O <=> Acetate + L-Ornithine (R00669, EC 3.5.1.14). Catalysed by aminoacylase: 101520640.
2-Oxoglutarate <=> L-Glutamate. L-Alanine + 2-Oxoglutarate <=> Pyruvate + L-Glutamate (R00258, EC 2.6.1.2). Catalysed by alanine transaminase: GPT (101534205), GPT2 (101535691).
Links 2-Oxoglutarate + L-Phenylalanine and L-Glutamate + Phenylpyruvate. L-Phenylalanine + 2-Oxoglutarate <=> Phenylpyruvate + L-Glutamate (R00694, EC 2.6.1.1). Catalysed by aspartate aminotransferase, cytoplasmic: GOT1 (101516242), GOT1L1 (101516315); aspartate aminotransferase, mitochondrial: GOT2 (101534218).
Links 2-Oxoglutarate + L-Tyrosine and L-Glutamate + 3-(4-Hydroxyphenyl)pyruvate. L-Tyrosine + 2-Oxoglutarate <=> 3-(4-Hydroxyphenyl)pyruvate + L-Glutamate (R00734, EC 2.6.1.1). Catalysed by aspartate aminotransferase, cytoplasmic: GOT1, GOT1L1; aspartate aminotransferase, mitochondrial: GOT2.
2-Oxoglutarate => Succinyl-CoA. 2-Oxoglutarate + CoA + NAD+ <=> Succinyl-CoA + CO2 + NADH + H+ (R08549, EC 1.2.1.105). Catalysed by 2-oxoglutarate dehydrogenase E1 component: OGDH (101517968), OGDHL (101530527); dihydrolipoyl dehydrogenase: DLD (101531939); 2-oxoglutarate dehydrogenase E2 component (dihydrolipoamide succinyltransferase): DLST (101527965).
2-Oxoadipate => Glutaryl-CoA. 2-Oxoadipate + CoA + NAD+ <=> Glutaryl-CoA + CO2 + NADH + H+ (R01933, EC 1.2.1.-). Catalysed by dihydrolipoyl dehydrogenase: DLD; 2-oxoglutarate dehydrogenase E2 component (dihydrolipoamide succinyltransferase): DLST; 2-oxoadipate dehydrogenase E1 component: DHTKD1 (101517371).
2-Oxoadipate <=> L-2-Aminoadipate. L-2-Aminoadipate + 2-Oxoglutarate <=> 2-Oxoadipate + L-Glutamate (R01939, EC 2.6.1.39). Catalysed by kynurenine/2-aminoadipate aminotransferase: 101518521, 101529663.
Pyruvate => Acetyl-CoA. Pyruvate + CoA + NAD+ <=> Acetyl-CoA + CO2 + NADH + H+ (R00209, EC 1.2.1.104). Catalysed by pyruvate dehydrogenase E1 component subunit alpha: PDHA2 (101521887), PDHA1 (101524048); pyruvate dehydrogenase E1 component subunit beta: PDHB (101529672); dihydrolipoyl dehydrogenase: DLD; pyruvate dehydrogenase E2 component (dihydrolipoyllysine-residue acetyltransferase): DLAT (101516990), 101536202.
3-Methyl-2-oxobutanoic acid => 2-Methylpropanoyl-CoA. 3-Methyl-2-oxobutanoic acid + CoA + NAD+ <=> 2-Methylpropanoyl-CoA + CO2 + NADH + H+ (R01210, EC 1.2.1.25). Catalysed by 2-oxoisovalerate dehydrogenase E1 component subunit alpha: BCKDHA (101532657); 2-oxoisovalerate dehydrogenase E1 component subunit beta: BCKDHB (101516089); dihydrolipoyl dehydrogenase: DLD; 2-oxoisovalerate dehydrogenase E2 component (dihydrolipoyl transacylase): DBT (101516342).
2-Oxobutanoate <=> (S)-2-Aminobutanoate. (S)-2-Aminobutanoate + 2-Oxoglutarate <=> 2-Oxobutanoate + L-Glutamate (R10991, EC 2.6.1.42). Catalysed by branched-chain amino acid aminotransferase: BCAT1, BCAT2.
2-Oxobutanoate <=> (S)-2-Aminobutanoate. L-Alanine + 2-Oxobutanoate <=> Pyruvate + (S)-2-Aminobutanoate (R10992, EC 2.6.1.44). Catalysed by alanine-glyoxylate transaminase / (R)-3-amino-2-methylpropionate-pyruvate transaminase: AGXT2 (101519119).
(S)-3-Methyl-2-oxopentanoic acid => (S)-2-Methylbutanoyl-CoA. (S)-3-Methyl-2-oxopentanoic acid + CoA + NAD+ <=> (S)-2-Methylbutanoyl-CoA + CO2 + NADH + H+ (R03171, EC 1.2.1.25). Catalysed by 2-oxoisovalerate dehydrogenase E1 component subunit alpha: BCKDHA; 2-oxoisovalerate dehydrogenase E1 component subunit beta: BCKDHB; dihydrolipoyl dehydrogenase: DLD; 2-oxoisovalerate dehydrogenase E2 component (dihydrolipoyl transacylase): DBT.
Oxaloacetate <=> L-Aspartate. L-Aspartate + 2-Oxoglutarate <=> Oxaloacetate + L-Glutamate (R00355, EC 2.6.1.1). Catalysed by aspartate aminotransferase, cytoplasmic: GOT1, GOT1L1; aspartate aminotransferase, mitochondrial: GOT2.
4-Methyl-2-oxopentanoate <=> L-Leucine. L-Leucine + 2-Oxoglutarate <=> 4-Methyl-2-oxopentanoate + L-Glutamate (R01090, EC 2.6.1.42). Catalysed by branched-chain amino acid aminotransferase: BCAT1, BCAT2.
4-Methyl-2-oxopentanoate => 3-Methylbutanoyl-CoA. 4-Methyl-2-oxopentanoate + CoA + NAD+ <=> 3-Methylbutanoyl-CoA + CO2 + NADH + H+ (R01651, EC 1.2.1.25). Catalysed by 2-oxoisovalerate dehydrogenase E1 component subunit alpha: BCKDHA; 2-oxoisovalerate dehydrogenase E1 component subunit beta: BCKDHB; dihydrolipoyl dehydrogenase: DLD; 2-oxoisovalerate dehydrogenase E2 component (dihydrolipoyl transacylase): DBT.
L-Alanine <=> Pyruvate. L-Alanine + Glyoxylate <=> Pyruvate + Glycine (R00369, EC 2.6.1.44). Catalysed by alanine-glyoxylate transaminase / (R)-3-amino-2-methylpropionate-pyruvate transaminase: AGXT2; alanine-glyoxylate transaminase / serine-glyoxylate transaminase / serine-pyruvate transaminase: AGXT (101530322).
Links 2-Oxo-5-methylthiopentanoic acid and Homomethionine. 2-Oxo-5-methylthiopentanoic acid + L-Amino acid <=> Homomethionine + 2-Oxo acid (R08622, EC 2.6.1.-). Catalysed by branched-chain amino acid aminotransferase: BCAT1, BCAT2.
Links 2-Oxo-6-methylthiohexanoic acid and Dihomomethionine. 2-Oxo-6-methylthiohexanoic acid + L-Amino acid <=> Dihomomethionine + 2-Oxo acid (R08626, EC 2.6.1.-). Catalysed by branched-chain amino acid aminotransferase: BCAT1, BCAT2.

Modules complete in this genome:
Lysine degradation, lysine => saccharopine => acetoacetyl-CoA (M00032)
Citrate cycle, first carbon oxidation, oxaloacetate => 2-oxoglutarate (M00010)
Citrate cycle, second carbon oxidation, 2-oxoglutarate => oxaloacetate (M00011)
Pyruvate oxidation, pyruvate => acetyl-CoA (M00307)
